L-glutamine biosynthesis I in an organism or community that the file does not name
Subsystem of B_producta (DriesClose/Validation-PaRMMoSaHN), a genome-scale metabolic model of an organism or community that the file does not name. It holds 3 reactions and 2 genes.

1. L-Glutamate:ammonia ligase (ADP-forming), EC 6.3.1.2
   NH3 + ATP + L-Glutamate => Phosphate + H+ + ADP + L-Glutamine  (cytosol)
   Genes: OCPOBL_16920 or OCPOBL_18755
   KEGG R00253; MetaNetX MNXR100024

2. glutamine synthetase, putative, EC 6.3.1.2
   NH3 + ATP + Undecaprenyl-diphospho-N-acetylmuramoyl-(N-acetylglucosamine)-L-alanyl-D-glutamyl-L-lysyl-D-alanyl-D-alanine => Phosphate + H+ + ADP + Undecaprenyl-diphospho-N-acetylmuramoyl-(N-acetylglucosamine)-L-alanyl-D-glutaminyl-L-lysyl-D-alanyl-D-alanine  (cytosol)
   Genes: OCPOBL_16920 or OCPOBL_18755

3. glutamine synthetase, putative, EC 6.3.1.2
   NH3 + ATP + Undecaprenyl-diphospho-N-acetylmuramoyl--N-acetylglucosamine-L-ala-D-glu-meso-2-6-diaminopimeloyl-D-ala-D-ala => Phosphate + H+ + ADP + Undecaprenyl-diphospho-N-acetylmuramoyl-(N-acetylglucosamine)-L-alanyl-D-glutaminyl-meso-2,6-diaminopimeloyl-D-alanyl-D-alanine  (cytosol)
   Genes: OCPOBL_16920 or OCPOBL_18755